AGORA2 Escherichia coli PA11: Purine catabolism
Organism: Escherichia coli PA11
14 reactions and 15 genes.

reaction | equation | compartment | EC | gene rule | PMID
5AIZCDC: 5aizc decarboxylase | 5-amino-1-(5-phospho-D-ribosyl)imidazole-4-carboxylate + H+ → 5-amino-1-(5-phospho-D-ribosyl)imidazole + CO2 | cytosol | 4.1.1.21 | (BB94_RS20125 and BB94_RS20120) or BB94_RS20125 or BB94_RS20120 | -
ADA: Adenosine Deaminase | Adenosine + H2O + H+ → Inosine + Ammonium | cytosol | 3.5.4.4 | BB94_RS14080 | -
PUNP5: Purine-Nucleoside Phosphorylase (Inosine) | Inosine + phosphate ⇌ Hypoxanthine + alpha-D-Ribose 1-phosphate | cytosol | 2.4.2.1, 2.4.2.15 | BB94_RS22900 | -
PUNP6: Purine-Nucleoside Phosphorylase (Deoxyinosine) | Deoxyinosine + phosphate ⇌ 2-Deoxy-D-ribose 1-phosphate + Hypoxanthine | cytosol | 2.4.2.1, 2.4.2.4 | BB94_RS22900 | -
PUNP2: Purine-Nucleoside Phosphorylase (Deoxyadenosine) | 2-deoxyadenosine + phosphate ⇌ 2-Deoxy-D-ribose 1-phosphate + Adenine | cytosol | 2.4.2.1 | BB94_RS22900 | -
PUNP4: Purine-Nucleoside Phosphorylase (Deoxyguanosine) | Deoxyguanosine + phosphate ⇌ 2-Deoxy-D-ribose 1-phosphate + Guanine | cytosol | 2.4.2.1, 2.4.2.4 | BB94_RS22900 | -
GUAD: Guanine Deaminase | Guanine + H2O + H+ → Ammonium + Xanthine | cytosol | 3.5.4.3 | BB94_RS07385 | -
XPPTr: Xanthine phosphoribosyltransferase, reversible | Diphosphate + Xanthosine 5-phosphate ⇌ 5-Phospho-alpha-D-ribose 1-diphosphate + Xanthine | cytosol | 2.4.2.22, 2.4.2.8 | BB94_RS22215 or BB94_RS21555 | -
r0502: Xanthine:NAD+ Oxidoreductase | H2O + NAD+ + Xanthine → H+ + NADH + Urate | cytosol | 1.17.1.4 | BB94_RS21370 or (BB94_RS07465 and BB94_RS07455 and BB94_RS07460) | -
PUNP3: Purine-Nucleoside Phosphorylase (Guanosine) | Guanosine + phosphate ⇌ Guanine + alpha-D-Ribose 1-phosphate | cytosol | 2.4.2.1, 2.4.2.15 | BB94_RS22900 | -
ADNUC: adenosine hydrolase | Adenosine + H2O → Adenine + D-ribose | cytosol | 3.2.2.8 | BB94_RS10955 or BB94_RS22675 | -
NTD11: 5-Nucleotidase (IMP) | H2O + IMP → Inosine + phosphate | cytosol | 3.1.3.5, 3.1.3.99 | BB94_RS20355 | -
URDGLYCD: ureidoglycolate dehydrogenase | NAD+ + (-)-Ureidoglycolate → H+ + NADH + Oxalureate | cytosol | 1.1.1.154 | BB94_RS20150 | -
URDGLYCR: (S)-urdglyc[c]:nad[c]P+ oxidoreductase | NADP+ + (-)-Ureidoglycolate ⇌ H+ + NADPH + Oxalureate | cytosol | 1.1.1.154 | BB94_RS20150 | -

Genes: BB94_RS20125, BB94_RS20120, BB94_RS14080, BB94_RS10955, BB94_RS22675, BB94_RS07385, BB94_RS20355, BB94_RS22900, BB94_RS20150, BB94_RS22215, BB94_RS21555, BB94_RS21370, BB94_RS07465, BB94_RS07455, BB94_RS07460